Transport, Inner Membrane in an organism or community that the file does not name (part 2 of 2)
Subsystem of SRR9206395.asm1 (Gibbons-Lab/2021_microbiome_course_data), a genome-scale metabolic model of an organism or community that the file does not name. It holds 212 reactions and 79 genes.
The model file names no subsystems; reactions are grouped by the subsystem or pathway that their identifiers have in BiGG, VMH, KEGG or MetaCyc, so a group may be only a fragment of its pathway.

- H+ [periplasm] + Melibiose [periplasm] -> H+ [cytosol] + Melibiose [cytosol]. Melibiose transport in via symport (periplasm), encoded by k141_32_43.
- Methanol [periplasm] <-> Methanol [cytosol]. Methanol reversible transport via diffusion (periplasm), spontaneous (no gene).
- H+ [periplasm] + 1-O-methyl-Beta-D-glucuronate [periplasm] -> H+ [cytosol] + 1-O-methyl-Beta-D-glucuronate [cytosol]. 1-O-methyl-Beta-D-glucuronate transport via proton symport (periplasm), encoded by k141_32_43.
- ATP [cytosol] + H2O [cytosol] + L-Methionine [periplasm] -> ADP [cytosol] + H+ [cytosol] + L-Methionine [cytosol] + Phosphate [cytosol]. L-methionine transport via ABC system (periplasm), encoded by k141_25_252 or k141_39_314 or k141_39_70 or (k141_24_147 and k141_39_314) or (k141_24_148 and k141_39_314).
- H+ [periplasm] + Magnesium [periplasm] -> H+ [cytosol] + Magnesium [cytosol]. Magnesium transport in via proton symport (periplasm), encoded by k141_28_206.
- M-Xylene [periplasm] <-> M-Xylene [cytosol]. Passive diffusion, no gene assigned.
- Nitrogen [periplasm] <-> Nitrogen [cytosol]. Nitrogen exchange, diffusion (periplasm), no gene assigned.
- H+ [periplasm] + Ammonium [cytosol] -> H+ [cytosol] + Ammonium [periplasm]. Ammonia transport out via proton antiport, encoded by k141_39_305.
- H+ [periplasm] + Potassium [periplasm] + Nickel [cytosol] -> H+ [cytosol] + Potassium [cytosol] + Nickel [periplasm]. Nickel transport out via antiport (periplasm), encoded by (k141_40_21 and k141_40_22) or (k141_40_298 and k141_40_300) or (k141_10_33 and k141_40_21 and k141_40_22) or (k141_10_33 and k141_40_298 and k141_40_300).
- ATP [cytosol] + H2O [cytosol] + Nitrate [periplasm] -> ADP [cytosol] + H+ [cytosol] + Nitrate [cytosol] + Phosphate [cytosol]. Nitrate transport via ABC system (periplasm) (EC 3.6.3.26), encoded by k141_34_271.
- ATP [cytosol] + H2O [cytosol] + Ornithine [periplasm] -> ADP [cytosol] + H+ [cytosol] + Ornithine [cytosol] + Phosphate [cytosol]. Ornithine transport via ABC system (periplasm) (EC 3.6.3.21), encoded by k141_17_72 or k141_57_64.
- ATP [cytosol] + H2O [cytosol] + 1,2-didodecanoyl-sn-glycerol 3-phosphate [cytosol] -> ADP [cytosol] + H+ [cytosol] + 1,2-didodecanoyl-sn-glycerol 3-phosphate [periplasm] + Phosphate [cytosol]. Phosphatidate transport via ABC system (n-C12:0, periplasm), encoded by k141_17_111.
- ATP [cytosol] + H2O [cytosol] + 1,2-ditetradecanoyl-sn-glycerol 3-phosphate [cytosol] -> ADP [cytosol] + H+ [cytosol] + 1,2-ditetradecanoyl-sn-glycerol 3-phosphate [periplasm] + Phosphate [cytosol]. Phosphatidate transport via ABC system (n-C14:0, periplasm), encoded by k141_17_111.
- ATP [cytosol] + H2O [cytosol] + 1,2-ditetradec-7-enoyl-sn-glycerol 3-phosphate [cytosol] -> ADP [cytosol] + H+ [cytosol] + 1,2-ditetradec-7-enoyl-sn-glycerol 3-phosphate [periplasm] + Phosphate [cytosol]. Phosphatidate transport via ABC system (n-C14:1, periplasm), encoded by k141_17_111.
- ATP [cytosol] + H2O [cytosol] + 1,2-dihexadecanoyl-sn-glycerol 3-phosphate [cytosol] -> ADP [cytosol] + H+ [cytosol] + 1,2-dihexadecanoyl-sn-glycerol 3-phosphate [periplasm] + Phosphate [cytosol]. Phosphatidate transport via ABC system (n-C16:0, periplasm), encoded by k141_17_111.
- ATP [cytosol] + H2O [cytosol] + 1,2-dihexadec-9-enoyl-sn-glycerol 3-phosphate [cytosol] -> ADP [cytosol] + H+ [cytosol] + 1,2-dihexadec-9-enoyl-sn-glycerol 3-phosphate [periplasm] + Phosphate [cytosol]. Phosphatidate transport via ABC system (n-C16:1, periplasm), encoded by k141_17_111.
- ATP [cytosol] + H2O [cytosol] + 1,2-dioctadecanoyl-sn-glycerol 3-phosphate [cytosol] -> ADP [cytosol] + H+ [cytosol] + 1,2-dioctadecanoyl-sn-glycerol 3-phosphate [periplasm] + Phosphate [cytosol]. Phosphatidate transport via ABC system (n-C18:0, periplasm), encoded by k141_17_111.
- ATP [cytosol] + H2O [cytosol] + 1,2-dioctadec-11-enoyl-sn-glycerol 3-phosphate [cytosol] -> ADP [cytosol] + H+ [cytosol] + 1,2-dioctadec-11-enoyl-sn-glycerol 3-phosphate [periplasm] + Phosphate [cytosol]. Phosphatidate transport via ABC system (n-C18:1, periplasm), encoded by k141_17_111.
- ATP [cytosol] + H2O [cytosol] + Phosphatidylethanolamine (didodecanoyl, n-C12:0) [cytosol] -> ADP [cytosol] + H+ [cytosol] + Phosphatidylethanolamine (didodecanoyl, n-C12:0) [periplasm] + Phosphate [cytosol]. Phosphatidylethanolamine transport via ABC system (n-C12:0, periplasm), encoded by k141_17_111.
- ATP [cytosol] + H2O [cytosol] + Phosphatidylethanolamine (ditetradecanoyl, n-C14:0) [cytosol] -> ADP [cytosol] + H+ [cytosol] + Phosphatidylethanolamine (ditetradecanoyl, n-C14:0) [periplasm] + Phosphate [cytosol]. Phosphatidylethanolamine transport via ABC system (n-C14:0, periplasm), encoded by k141_17_111.
- ATP [cytosol] + H2O [cytosol] + Phosphatidylethanolamine (ditetradec-7-enoyl, n-C14:1) [cytosol] -> ADP [cytosol] + H+ [cytosol] + Phosphatidylethanolamine (ditetradec-7-enoyl, n-C14:1) [periplasm] + Phosphate [cytosol]. Phosphatidylethanolamine transport via ABC system (n-C14:1, periplasm), encoded by k141_17_111.
- ATP [cytosol] + H2O [cytosol] + Phosphatidylethanolamine (dihexadecanoyl, n-C16:0) [cytosol] -> ADP [cytosol] + H+ [cytosol] + Phosphatidylethanolamine (dihexadecanoyl, n-C16:0) [periplasm] + Phosphate [cytosol]. Phosphatidylethanolamine transport via ABC system (n-C16:0, periplasm), encoded by k141_17_111.
- ATP [cytosol] + H2O [cytosol] + Phosphatidylethanolamine (dihexadec-9enoyl, n-C16:1) [cytosol] -> ADP [cytosol] + H+ [cytosol] + Phosphatidylethanolamine (dihexadec-9enoyl, n-C16:1) [periplasm] + Phosphate [cytosol]. Phosphatidylethanolamine transport via ABC system (n-C16:1, periplasm), encoded by k141_17_111.
- ATP [cytosol] + H2O [cytosol] + Phosphatidylethanolamine (dioctadec-11-enoyl, n-C18:1) [cytosol] -> ADP [cytosol] + H+ [cytosol] + Phosphatidylethanolamine (dioctadec-11-enoyl, n-C18:1) [periplasm] + Phosphate [cytosol]. Phosphatidylethanolamine transport via ABC system (n-C18:1, periplasm), encoded by k141_17_111.
- ATP [cytosol] + H2O [cytosol] + Phosphatidylglycerol (didodecanoyl, n-C12:0) [cytosol] -> ADP [cytosol] + H+ [cytosol] + Phosphatidylglycerol (didodecanoyl, n-C12:0) [periplasm] + Phosphate [cytosol]. Phosphatidylglycerol transport via ABC system (n-C12:0, periplasm), encoded by k141_17_111.
- ATP [cytosol] + H2O [cytosol] + Phosphatidylglycerol (ditetradecanoyl, n-C14:0) [cytosol] -> ADP [cytosol] + H+ [cytosol] + Phosphatidylglycerol (ditetradecanoyl, n-C14:0) [periplasm] + Phosphate [cytosol]. Phosphatidylglycerol transport via ABC system (n-C14:0, periplasm), encoded by k141_17_111.
- ATP [cytosol] + H2O [cytosol] + Phosphatidylglycerol (ditetradec-7-enoyl, n-C14:1) [cytosol] -> ADP [cytosol] + H+ [cytosol] + Phosphatidylglycerol (ditetradec-7-enoyl, n-C14:1) [periplasm] + Phosphate [cytosol]. Phosphatidylglycerol transport via ABC system (n-C14:1, periplasm), encoded by k141_17_111.
- ATP [cytosol] + H2O [cytosol] + Phosphatidylglycerol (dihexadecanoyl, n-C16:0) [cytosol] -> ADP [cytosol] + H+ [cytosol] + Phosphatidylglycerol (dihexadecanoyl, n-C16:0) [periplasm] + Phosphate [cytosol]. Phosphatidylglycerol transport via ABC system (n-C16:0, periplasm), encoded by k141_17_111.
- ATP [cytosol] + H2O [cytosol] + Phosphatidylglycerol (dihexadec-9-enoyl, n-C16:1) [cytosol] -> ADP [cytosol] + H+ [cytosol] + Phosphatidylglycerol (dihexadec-9-enoyl, n-C16:1) [periplasm] + Phosphate [cytosol]. Phosphatidylglycerol transport via ABC system (n-C16:1, periplasm), encoded by k141_17_111.
- ATP [cytosol] + H2O [cytosol] + Phosphatidylglycerol (dioctadecanoyl, n-C18:0) [cytosol] -> ADP [cytosol] + H+ [cytosol] + Phosphatidylglycerol (dioctadecanoyl, n-C18:0) [periplasm] + Phosphate [cytosol]. Phosphatidylglycerol transport via ABC system (n-C18:0, periplasm), encoded by k141_17_111.
- ATP [cytosol] + H2O [cytosol] + Phosphatidylglycerol (dioctadec-11-enoyl, n-C18:1) [cytosol] -> ADP [cytosol] + H+ [cytosol] + Phosphatidylglycerol (dioctadec-11-enoyl, n-C18:1) [periplasm] + Phosphate [cytosol]. Phosphatidylglycerol transport via ABC system (n-C18:1, periplasm), encoded by k141_17_111.
- ATP [cytosol] + H2O [cytosol] + Phosphatidylglycerophosphate (didodecanoyl, n-C12:0) [cytosol] -> ADP [cytosol] + H+ [cytosol] + Phosphatidylglycerophosphate (didodecanoyl, n-C12:0) [periplasm] + Phosphate [cytosol]. Phosphatidylglycerophosphate transport via ABC system (n-C12:0, periplasm), encoded by k141_17_111.
- ATP [cytosol] + H2O [cytosol] + Phosphatidylglycerophosphate (ditetradecanoyl, n-C14:0) [cytosol] -> ADP [cytosol] + H+ [cytosol] + Phosphatidylglycerophosphate (ditetradecanoyl, n-C14:0) [periplasm] + Phosphate [cytosol]. Phosphatidylglycerophosphate transport via ABC system (n-C14:0, periplasm), encoded by k141_17_111.
- ATP [cytosol] + H2O [cytosol] + Phosphatidylglycerophosphate (ditetradec-7-enoyl, n-C14:1) [cytosol] -> ADP [cytosol] + H+ [cytosol] + Phosphatidylglycerophosphate (ditetradec-7-enoyl, n-C14:1) [periplasm] + Phosphate [cytosol]. Phosphatidylglycerophosphate transport via ABC system (n-C14:1, periplasm), encoded by k141_17_111.
- ATP [cytosol] + H2O [cytosol] + Phosphatidylglycerophosphate (dihexadecanoyl, n-C16:0) [cytosol] -> ADP [cytosol] + H+ [cytosol] + Phosphatidylglycerophosphate (dihexadecanoyl, n-C16:0) [periplasm] + Phosphate [cytosol]. Phosphatidylglycerophosphate transport via ABC system (n-C16:0, periplasm), encoded by k141_17_111.
- ATP [cytosol] + H2O [cytosol] + Phosphatidylglycerophosphate (dihexadec-9-enoyl, n-C16:1) [cytosol] -> ADP [cytosol] + H+ [cytosol] + Phosphatidylglycerophosphate (dihexadec-9-enoyl, n-C16:1) [periplasm] + Phosphate [cytosol]. Phosphatidylglycerophosphate transport via ABC system (n-C16:1, periplasm), encoded by k141_17_111.
- ATP [cytosol] + H2O [cytosol] + Phosphatidylglycerophosphate (dioctadecanoyl, n-C18:0) [cytosol] -> ADP [cytosol] + H+ [cytosol] + Phosphatidylglycerophosphate (dioctadecanoyl, n-C18:0) [periplasm] + Phosphate [cytosol]. Phosphatidylglycerophosphate transport via ABC system (n-C18:0, periplasm), encoded by k141_17_111.
- ATP [cytosol] + H2O [cytosol] + Phosphatidylglycerophosphate (dioctadec-11-enoyl, n-C18:1) [cytosol] -> ADP [cytosol] + H+ [cytosol] + Phosphatidylglycerophosphate (dioctadec-11-enoyl, n-C18:1) [periplasm] + Phosphate [cytosol]. Phosphatidylglycerophosphate transport via ABC system (n-C18:1, periplasm), encoded by k141_17_111.
- 3 Sodium [periplasm] + Phosphate [periplasm] -> 3 Sodium [cytosol] + Phosphate [cytosol]. Phosphate transport in via three Na+ symporter (periplasm), encoded by k141_4_18.
- H2O [cytosol] + Diphosphate [cytosol] -> H+ [periplasm] + 2 Phosphate [cytosol]. Inorganic diphosphatase (one proton translocation) (periplasm) (EC 3.6.1.1), encoded by k141_17_60.
- ATP [cytosol] + H2O [cytosol] + L-Prolinylglycine [periplasm] -> ADP [cytosol] + H+ [cytosol] + Phosphate [cytosol] + L-Prolinylglycine [cytosol]. L-Prolinylglycine (Pro-Gly) transport via ABC system (periplasm), encoded by k141_19_139.
- ATP [cytosol] + H2O [cytosol] + L-Proline [periplasm] -> ADP [cytosol] + H+ [cytosol] + Phosphate [cytosol] + L-Proline [cytosol]. L-proline transport via ABC system (periplasm), encoded by k141_25_252 or k141_33_61 or k141_34_378 or (k141_34_377 and k141_34_378) or (k141_34_376 and k141_34_377 and k141_34_378).
- ATP [cytosol] + H2O [cytosol] + Putrescine [periplasm] -> ADP [cytosol] + H+ [cytosol] + Phosphate [cytosol] + Putrescine [cytosol]. Putrescine transport via ABC system (periplasm) (EC 3.6.3.31), encoded by k141_24_149 or k141_62_31 or (k141_24_147 and k141_24_149) or (k141_24_147 and k141_28_33) or (k141_24_148 and k141_24_149) or (k141_17_72 and k141_24_147 and k141_24_148) or (k141_24_147 and k141_24_148 and k141_24_149) or (k141_24_147 and k141_24_148 and k141_28_33).
- H+ [periplasm] + Putrescine [periplasm] -> H+ [cytosol] + Putrescine [cytosol]. Putrescine transport in via proton symport, encoded by k141_25_158.
- P-methyltoluene [periplasm] -> P-methyltoluene [cytosol]. P methyltoluene passive diffusion, no gene assigned.
- 3 hydroxyheptanoic acid [periplasm] <-> 3 hydroxyheptanoic acid [cytosol]. R 3 Hydroxy acid transport diffusion C70   periplasm, no gene assigned.
- 3 Hydroxy 5 phenylpentanoic acic [periplasm] <-> 3 Hydroxy 5 phenylpentanoic acic [cytosol]. R 3 Hydroxyphenyl acid transport diffusion C50   periplasm, no gene assigned.
- 3 Hydroxy 6 phenylhexanoic acid [periplasm] <-> 3 Hydroxy 6 phenylhexanoic acid [cytosol]. R 3 Hydroxyphenyl acid transport diffusion C60   periplasm, no gene assigned.
- 3 Hydroxy 7 phenylheptanoic acid [periplasm] <-> 3 Hydroxy 7 phenylheptanoic acid [cytosol]. R 3 Hydroxyphenyl acid transport diffusion C70   periplasm, no gene assigned.
- 3 Hydroxy 8 phenyloctanoic acid [periplasm] <-> 3 Hydroxy 8 phenyloctanoic acid [cytosol]. R 3 Hydroxyphenyl acid transport diffusion C80   periplasm, no gene assigned.
- ATP [cytosol] + H2O [cytosol] + D-Ribose [periplasm] -> ADP [cytosol] + H+ [cytosol] + Phosphate [cytosol] + D-Ribose [cytosol]. D-ribose transport via ABC system (periplasm) (EC 3.6.3.17), encoded by k141_24_60 or k141_40_165 or (k141_24_60 and k141_34_380).
- ATP [cytosol] + H2O [cytosol] + Salmochelin-S4 [cytosol] -> ADP [cytosol] + H+ [cytosol] + Phosphate [cytosol] + Salmochelin-S4 [periplasm]. Salmochelin S4 transport via ABC system periplasm, encoded by k141_34_187 or k141_34_188.
- Salmochelin-SX [periplasm] <-> Salmochelin-SX [cytosol]. Salmochelin SX facilitated transport periplasm, no gene assigned.
- ATP [cytosol] + H2O [cytosol] + Sulfite [periplasm] -> ADP [cytosol] + H+ [cytosol] + Phosphate [cytosol] + Sulfite [cytosol]. Sulfite transport via ABC system (periplasm), encoded by k141_39_231 or k141_57_64.
- Sodium [periplasm] + Sulfate [periplasm] -> Sodium [cytosol] + Sulfate [cytosol]. Sulfate transport via sodium symport, encoded by k141_28_75.
- Phosphoenolpyruvate [cytosol] + Sucrose [periplasm] -> Pyruvate [cytosol] + Sucrose 6-phosphate [cytosol]. Sucrose transport via PEP:Pyr  (periplasm), encoded by k141_19_34.
- 3 H+ [periplasm] + D-tartrate [periplasm] -> 3 H+ [cytosol] + D-tartrate [cytosol]. D-tartrate transport via proton symport (3 H) (periplasm), encoded by k141_45_123.
- H+ [periplasm] + Thymidine [periplasm] -> H+ [cytosol] + Thymidine [cytosol]. Thymidine transport in via proton symport (periplasm), encoded by k141_33_72.
- ATP [cytosol] + H2O [cytosol] + L-Threonine [periplasm] -> ADP [cytosol] + H+ [cytosol] + Phosphate [cytosol] + L-Threonine [cytosol]. L-threonine transport via ABC system (periplasm), encoded by k141_57_62 or (k141_24_60 and k141_57_62) or (k141_49_34 and k141_57_62).
- 2 4 6 Trinitrotoluene [periplasm] -> 2 4 6 Trinitrotoluene [cytosol]. Trinitrotoluene transport via diffusion  periplasm to cytosol  irreversible, no gene assigned.
- Toluene [periplasm] -> Toluene [cytosol]. Toluene transport via diffusion, no gene assigned.
- Phosphoenolpyruvate [cytosol] + Trehalose [periplasm] -> Pyruvate [cytosol] + Alpha,alpha'-Trehalose 6-phosphate [cytosol]. Trehalose transport via PEP:Pyr PTS (periplasm) (EC 2.7.1.69), encoded by k141_19_34.
- H+ [periplasm] + Tetracycline [periplasm] -> H+ [cytosol] + Tetracycline [cytosol]. Tetracycline transport, no gene assigned.
- H+ [periplasm] + Urate [periplasm] -> H+ [cytosol] + Urate [cytosol]. Uric acid transporter, encoded by k141_40_282.
- H+ [periplasm] + Uracil [periplasm] -> H+ [cytosol] + Uracil [cytosol]. Uracil transport in via proton symport (periplasm), encoded by k141_39_306 or k141_40_282.
- Urea [periplasm] <-> Urea [cytosol]. Urea transport via facilitate diffusion (periplasm), no gene assigned.
- H+ [periplasm] + Uridine [periplasm] -> H+ [cytosol] + Uridine [cytosol]. Uridine transport in via proton symport (periplasm), encoded by k141_33_72.
- ATP [cytosol] + H2O [cytosol] + L-Valine [periplasm] -> ADP [cytosol] + H+ [cytosol] + Phosphate [cytosol] + L-Valine [cytosol]. L-valine transport via ABC system (periplasm), encoded by k141_25_252 or k141_57_62 or (k141_24_60 and k141_57_62) or (k141_46_22 and k141_57_62) or (k141_49_34 and k141_57_62).
- H+ [periplasm] + Xanthine [periplasm] -> H+ [cytosol] + Xanthine [cytosol]. Xanthine transport in via proton symport (periplasm), encoded by k141_39_306 or k141_40_282.
- Xanthine [periplasm] <-> Xanthine [cytosol]. Xanthine reversible transport (periplasm), no gene assigned.
- H+ [periplasm] + Xanthosine [periplasm] -> H+ [cytosol] + Xanthosine [cytosol]. Xanthosine transport via proton symport (periplasm), encoded by k141_33_72.
- H+ [periplasm] + D-Xylose [periplasm] -> H+ [cytosol] + D-Xylose [cytosol]. D-xylose transport in via proton symport (periplasm), encoded by k141_30_37 or k141_32_43 or k141_39_414.
- H+ [periplasm] + Potassium [periplasm] + Zinc [cytosol] -> H+ [cytosol] + Potassium [cytosol] + Zinc [periplasm]. Zinc transport out via antiport (periplasm), encoded by (k141_40_21 and k141_40_22) or (k141_40_298 and k141_40_300) or (k141_10_33 and k141_40_21 and k141_40_22) or (k141_10_33 and k141_40_298 and k141_40_300).
- 4-Hydroxybenzoate [cytosol] + H+ [periplasm] -> 4-Hydroxybenzoate [periplasm] + H+ [cytosol]. 4-hydroxybenzoate transport out via antiporter, no gene assigned.
- 4-Hydroxybenzoate [periplasm] + H+ [periplasm] -> 4-Hydroxybenzoate [cytosol] + H+ [cytosol]. UHBZ1t LPAREN pp RPAREN, encoded by k141_45_100.
- ATP [cytosol] + H2O [cytosol] + (2R,4S)-2-methyl-2,3,3,4-tetrahydroxytetrahydrofuran [periplasm] -> ADP [cytosol] + H+ [cytosol] + (2R,4S)-2-methyl-2,3,3,4-tetrahydroxytetrahydrofuran [cytosol] + Phosphate [cytosol]. Autoinducer-2 ABC transporter, encoded by k141_24_60.
- (2R,4S)-2-methyl-2,3,3,4-tetrahydroxytetrahydrofuran [cytosol] -> (2R,4S)-2-methyl-2,3,3,4-tetrahydroxytetrahydrofuran [periplasm]. Quorum signal AI-2 exporter, no gene assigned.
- ATP [cytosol] + D-Carnitine [periplasm] + H2O [cytosol] -> ADP [cytosol] + D-Carnitine [cytosol] + H+ [cytosol] + Phosphate [cytosol]. D-carnitine transport via ABC system (periplasm), encoded by (k141_34_377 and k141_34_378) or (k141_34_376 and k141_34_377 and k141_34_378).
- D-Carnitine [cytosol] + L-Carnitine [periplasm] -> D-Carnitine [periplasm] + L-Carnitine [cytosol]. L-carnitine/D-carnitine antiporter (periplasm), no gene assigned.
- ATP [cytosol] + Chromate [periplasm] + H2O [cytosol] -> ADP [cytosol] + Chromate [cytosol] + H+ [cytosol] + Phosphate [cytosol]. Chromate transport via ABC system (periplasm), encoded by k141_39_231 or k141_57_64.
- Chromate [cytosol] + H+ [periplasm] -> Chromate [periplasm] + H+ [cytosol]. Chromate transport out via proton antiport (cytoplasm to periplasm), encoded by k141_34_363.
- ATP [cytosol] + L-Cysteine [cytosol] + H2O [cytosol] -> ADP [cytosol] + L-Cysteine [periplasm] + H+ [cytosol] + Phosphate [cytosol]. L-cysteine export via ABC system (cytoplasm to periplasm) (EC 3.6.3.21), encoded by k141_39_275 or (k141_19_139 and k141_34_188) or (k141_19_139 and k141_39_274).
- ATP [cytosol] + L-Cysteine [periplasm] + H2O [cytosol] -> ADP [cytosol] + L-Cysteine [cytosol] + H+ [cytosol] + Phosphate [cytosol]. L-cysteine uptake via ABC system (periplasm) (EC 3.6.3.21), encoded by k141_17_72 or k141_57_64.
- D Arabinose [periplasm] + H+ [periplasm] -> D Arabinose [cytosol] + H+ [cytosol]. D-arabinose transport via proton symport (periplasm), encoded by k141_30_37.
- D Arabinose [cytosol] + H+ [periplasm] -> D Arabinose [periplasm] + H+ [cytosol]. D-arabinose transport via proton antiport (periplasm), no gene assigned.
- Fe2+ [periplasm] + GTP [cytosol] + H2O [cytosol] -> Fe2+ [cytosol] + GDP [cytosol] + H+ [cytosol] + Phosphate [cytosol]. Iron (II) transport via ABC system (GTP) (periplasm), encoded by k141_28_117.
- Fe2+ [cytosol] + H+ [periplasm] + Potassium [periplasm] -> Fe2+ [periplasm] + H+ [cytosol] + Potassium [cytosol]. Iron(II) transport out via antiport (periplasm), encoded by (k141_40_21 and k141_40_22) or (k141_40_298 and k141_40_300) or (k141_10_33 and k141_40_21 and k141_40_22) or (k141_10_33 and k141_40_298 and k141_40_300).
- ATP [cytosol] + Glycine betaine [periplasm] + H2O [cytosol] -> ADP [cytosol] + Glycine betaine [cytosol] + H+ [cytosol] + Phosphate [cytosol]. Glycine betaine transport via ABC system (periplasm), encoded by k141_34_378 or (k141_34_377 and k141_34_378) or (k141_34_376 and k141_34_377 and k141_34_378).
- Glycine betaine [cytosol] + H+ [periplasm] -> Glycine betaine [periplasm] + H+ [cytosol]. Glycine betaine transport via proton antiport (periplasm), no gene assigned.
- ATP [cytosol] + Reduced glutathione [cytosol] + H2O [cytosol] -> ADP [cytosol] + Reduced glutathione [periplasm] + H+ [cytosol] + Phosphate [cytosol]. Glutathione export via ABC system (cytoplasm to periplasm), encoded by k141_34_188 or k141_39_275 or (k141_19_139 and k141_34_188) or (k141_19_139 and k141_39_274).
- ATP [cytosol] + Reduced glutathione [periplasm] + H2O [cytosol] -> ADP [cytosol] + Reduced glutathione [cytosol] + H+ [cytosol] + Phosphate [cytosol]. Reduced glutathione via ABC system (periplasm), encoded by k141_34_300.
- ATP [cytosol] + H2O [cytosol] + L-Lysine [periplasm] -> ADP [cytosol] + H+ [cytosol] + L-Lysine [cytosol] + Phosphate [cytosol]. L-lysine transport via ABC system (periplasm) (EC 3.6.3.21), encoded by k141_17_72 or k141_25_252 or k141_57_64.
- H+ [periplasm] + L-Lysine [cytosol] -> H+ [cytosol] + L-Lysine [periplasm]. L-lysine transport out via proton antiport (cytoplasm to periplasm), encoded by k141_40_34.
- Manganese [cytosol] -> Manganese [periplasm]. Manganese transport in via permease (no H+), encoded by k141_33_192.
- H+ [periplasm] + Manganese [periplasm] -> H+ [cytosol] + Manganese [cytosol]. Manganese (Mn+2) transport in via proton symport (periplasm), encoded by k141_19_19 or (k141_25_99 and k141_49_34).
- ATP [cytosol] + H2O [cytosol] + Protoheme [periplasm] -> ADP [cytosol] + H+ [cytosol] + Protoheme [cytosol] + Phosphate [cytosol]. Protoheme transport via ABC system  periplasm to cytosol, encoded by k141_28_263 and k141_39_177.
- ATP [cytosol] + H2O [cytosol] + Protoheme [cytosol] -> ADP [cytosol] + H+ [cytosol] + Protoheme [periplasm] + Phosphate [cytosol]. Protoheme transport via ABC system (periplasm) (EC 3.6.3.41), encoded by k141_28_33.
- ATP [cytosol] + H2O [cytosol] + Spermidine [periplasm] -> ADP [cytosol] + H+ [cytosol] + Phosphate [cytosol] + Spermidine [cytosol]. Spermidine transport via ABC system (periplasm) (EC 3.6.3.31), encoded by k141_24_149 or (k141_24_147 and k141_24_149) or (k141_24_148 and k141_24_149) or (k141_24_147 and k141_24_148 and k141_24_149).
- H+ [periplasm] + Spermidine [cytosol] -> H+ [cytosol] + Spermidine [periplasm]. Spermidine transport out via proton antiport (periplasm), no gene assigned.